Path2Models BMID000000141312: Phenylalanine metabolism
Organism: Metallosphaera cuprina (strain Ar-4)
7 reactions and 15 genes.
The model assigns no subsystems; reactions are grouped by the KEGG pathway of their KEGG reaction, so a group may be only a fragment of its pathway. Arrows are two-way because the pipeline did not curate directions.

reaction | equation | compartment | EC | gene rule | PMID
MNXR4073_i: Phenylacetate:CoA ligase | diphosphate(3-) + AMP + phenylacetyl-CoA(4-) ⇌ CoA + ATP + phenylacetate | intracellular | 6.2.1.-, 6.2.1.30 | MCUP_RS07960 [Mcup_1689] or MetaCyc_GHTI_1713_MONOMER | -
MNXR32168_i: L-Phenylalanine:2-oxoglutarate aminotransferase | 2-oxoglutarate + L-phenylalanine ⇌ keto-phenylpyruvate + L-glutamate | intracellular | 2.6.1.1, 2.6.1.24, 2.6.1.42, 2.6.1.5, 2.6.1.57, 2.6.1.58, 2.6.1.60, 2.6.1.7, 2.6.1.9 | MCUP_RS00555 [Mcup_0107] or hisC [Mcup_0342] or MCUP_RS02780 [Mcup_0544] or MetaCyc_GHTI_561_MONOMER | -
MNXR7121_i: L-phenylalanine:NAD+ oxidoreductase (deaminating) | H2O + NAD(+) + L-phenylalanine ⇌ H(+) + NADH(2-) + NH4(+) + keto-phenylpyruvate | intracellular | 1.4.1.20, 1.4.1.9 | MCUP_RS00555 [Mcup_0107] or hisC [Mcup_0342] or MCUP_RS02780 [Mcup_0544] | -
MNXR60328_i: (S)-3-hydroxyacyl-CoA:NAD+ oxidoreductase | H(+) + NADH(2-) + 3-oxoadipyl-CoA(5-) ⇌ 3-hydroxyadipyl-CoA + NAD(+) | intracellular | 1.1.1.157, 1.1.1.35 | MCUP_RS04105 [Mcup_0812] or MetaCyc_GHTI_836_MONOMER or MetaCyc_GHTI_1712_MONOMER | -
MNXR15084_i: Phenylethylalcohol:NAD+ oxidoreductase | H(+) + NADH(2-) + phenylacetaldehyde ⇌ 2-phenylethanol + NAD(+) | intracellular | 1.1.1.1, 1.1.1.90 | MetaCyc_GHTI_178_MONOMER or MetaCyc_GHTI_1240_MONOMER or MetaCyc_GHTI_1526_MONOMER or MetaCyc_GHTI_1673_MONOMER or MetaCyc_GHTI_1705_MONOMER or MetaCyc_GHTI_1901_MONOMER | -
MNXR10200_i: L-Phenylalanine:oxygen oxidoreductase (deaminating) | H2O + dioxygen + L-phenylalanine ⇌ NH4(+) + keto-phenylpyruvate + hydrogen peroxide | intracellular | 1.4.3.2 | MCUP_RS00555 [Mcup_0107] or hisC [Mcup_0342] or MCUP_RS02780 [Mcup_0544] | -
MNXR8072_i: L-phenylalanine:pyruvate aminotransferase | pyruvate + L-phenylalanine ⇌ keto-phenylpyruvate + L-alanine zwitterion | intracellular | 2.6.1.58 | MCUP_RS00555 [Mcup_0107] or hisC [Mcup_0342] or MCUP_RS02780 [Mcup_0544] | -

Genes: MCUP_RS07960, MetaCyc_GHTI_1713_MONOMER, MCUP_RS00555, hisC, MCUP_RS02780, MetaCyc_GHTI_561_MONOMER, MCUP_RS04105, MetaCyc_GHTI_836_MONOMER, MetaCyc_GHTI_1712_MONOMER, MetaCyc_GHTI_178_MONOMER, MetaCyc_GHTI_1240_MONOMER, MetaCyc_GHTI_1526_MONOMER, MetaCyc_GHTI_1673_MONOMER, MetaCyc_GHTI_1705_MONOMER, MetaCyc_GHTI_1901_MONOMER